bin_197 (David-Lee86/min-com-choc): pyrimidine deoxyribonucleotide phosphorylation
Organism: an organism or community that the file does not name
4 reactions and 2 genes.

reaction | equation | compartment | EC | gene rule | PMID
ATP:CMP phosphotransferase | ATP + dCMP → ADP + dCDP | cytosol | - | - | -
ATP:nucleoside-diphosphate phosphatransferase | ATP + dCDP → ADP + dCTP | cytosol | - | bin_197_contig2_270226_270648_+ | -
ATP:dTMP phosphotransferase | ATP + dTMP → ADP + dTDP | cytosol | - | bin_197_contig5_100945_101622_+ | -
ATP:nucleoside-diphosphate phosphatransferase | ATP + dTDP → ADP + dTTP | cytosol | - | bin_197_contig2_270226_270648_+ | -